PHAs Metabolism in an organism or community that the file does not name
Subsystem of CLasF17_M15 (abzuniga22/gem3), a genome-scale metabolic model of an organism or community that the file does not name. It holds 5 reactions and 1 gene.
The model file names no subsystems; reactions are grouped by the subsystem or pathway that their identifiers have in BiGG, VMH, KEGG or MetaCyc, so a group may be only a fragment of its pathway.

- Nicotinamide adenine dinucleotide phosphate - reduced + H+ + 3-Oxodecanoyl-CoA ⇌ Nicotinamide adenine dinucleotide phosphate + (R)-Hydroxydecanoyl-CoA in the _c. 3R  3 Hydroxyacyl CoANADP oxidoreductase (EC 1.1.1.36), encoded by VBICanLib130745_0718.
- Nicotinamide adenine dinucleotide phosphate - reduced + H+ + 3-Oxododecanoyl-CoA ⇌ Nicotinamide adenine dinucleotide phosphate + (R)-3-Hydroxydodecanoyl-CoA in the _c. R  Hydroxyacyl CoANADP oxidoreductase, encoded by VBICanLib130745_0718.
- Nicotinamide adenine dinucleotide phosphate - reduced + H+ + 3-Oxotetradecanoyl-CoA ⇌ Nicotinamide adenine dinucleotide phosphate + (R)-3-hydroxytetradecanoyl-coa in the _c. 3R  3 Hydroxyacyl CoANADP oxidoreductase (EC 1.1.1.36), encoded by VBICanLib130745_0718.
- Nicotinamide adenine dinucleotide phosphate - reduced + H+ + 3-Oxohexanoyl-CoA ⇌ Nicotinamide adenine dinucleotide phosphate + (R)-Hydroxyhexanoyl-CoA in the _c. 3R  3 Hydroxyacyl CoANADP oxidoreductase (EC 1.1.1.36), encoded by VBICanLib130745_0718.
- Nicotinamide adenine dinucleotide phosphate - reduced + H+ + 3-Oxooctanoyl-CoA ⇌ Nicotinamide adenine dinucleotide phosphate + (R)-Hydroxyoctanoyl-CoA in the _c. 3R  3 Hydroxyacyl CoANADP oxidoreductase (EC 1.1.1.36), encoded by VBICanLib130745_0718.